SRR9205608.asm1 (Gibbons-Lab/2021_microbiome_course_data), a genome-scale metabolic model of an organism or community that the file does not name: subsystems with one or two reactions
The model file names no subsystems; reactions are grouped by the subsystem or pathway that their identifiers have in BiGG, VMH, KEGG or MetaCyc, so a group may be only a fragment of its pathway.

Alternate Carbon
1. 1,3-propanediol dehydrogenase
   H+ + L-Lactaldehyde + Nicotinamide adenine dinucleotide phosphate - reduced <-> 1,3-Propanediol + Nicotinamide adenine dinucleotide phosphate  (cytosol)
   Genes: k141_104_104

Pantothenate and CoA biosynthesis
1. 2-dehydropantoate formaldehyde-lyase (3-methyl-2-oxobutanoate-forming), EC 2.1.2.11, 4.1.2.12
   2-Dehydropantoate <-> 3-Methyl-2-oxobutanoate + Formaldehyde  (cytosol)
   Genes: k141_90_56
2. Pantoate---beta-alanine ligase, EC 6.3.2.1
   Beta-Alanine + ATP + (R)-Pantoate -> AMP + H+ + (R)-Pantothenate + Diphosphate  (cytosol)
   Genes: k141_107_42

Ubiquinone and other terpenoid-quinone biosynthesis
1. 2 succinyl 6 hydroxy 2 4 cyclohexadiene 1 carboxylate synthase, EC 2.2.1.9, 2.5.1.64, 4.1.1.71, 4.1.3.-, 4.2.99.20
   2-Oxoglutarate + H+ + Isochorismate <-> 2-Succinyl-6-hydroxy-2,4-cyclohexadiene-1-carboxylate + CO2 + Pyruvate  (cytosol)
   Genes: k141_43_172
2. R05611
   All-trans-Heptaprenyl diphosphate + Isopentenyl diphosphate -> All-trans-Octaprenyl diphosphate + Diphosphate  (cytosol)
   Genes: k141_135_9

Alternate Carbon, Butanediol Metabolism
1. Acetoin dehydrogenase
   R Acetoin + Coenzyme A + Nicotinamide adenine dinucleotide -> Acetaldehyde + Acetyl-CoA + H+ + Nicotinamide adenine dinucleotide - reduced  (cytosol)
   Genes: k141_135_86 and k141_92_137

aminophosphonate metabolism
1. 2 aminoethylphosphonate pyruvate transaminase, EC 2.6.1.37
   2-Aminoethylphosphonate + Pyruvate -> Phosphonoacetaldehyde + L-Alanine + H+  (cytosol)
   Genes: k141_22_242
2. Phosphonoacetaldehyde hydrolase, EC 3.11.1.1
   Phosphonoacetaldehyde + H2O -> Acetaldehyde + Phosphate  (cytosol)
   Genes: k141_22_242 or k141_22_243 or k141_37_241

Phosphonate and phosphinate metabolism
1. 2 aminoethylphosphonate pyruvate transaminase
   2-Aminoethylphosphonate + Pyruvate <-> L-Alanine + Phosphonoacetaldehyde + H+  (cytosol)
   Genes: k141_22_242
2. Phosphonoacetaldehyde hydrolase
   H2O + Phosphonoacetaldehyde -> Acetaldehyde + Phosphate  (cytosol)
   Genes: k141_22_243

Thiamine metabolism
1. 4 amino 5 hydroxymethyl 2 methylpyrimidine synthetase
   5-amino-1-(5-phospho-D-ribosyl)imidazole + 2 H+ -> 4-Amino-5-hydroxymethyl-2-methylpyrimidine + Glycolaldehyde + Phosphate  (cytosol)
   Genes: k141_90_19
2. Thiazole synthesis from xylulose
   L-Cysteine + 1-deoxy-D-xylulose + Oxidized ferredoxin + L-Tyrosine -> 4-Hydroxy-benzyl alcohol + 4-Methyl-5-(2-hydroxyethyl)-thiazole + CO2 + Reduced ferredoxin + H2O + 2 H+ + Ammonium + Pyruvate  (cytosol)
   Genes: k141_90_20

Coenzymes and prosthetic groups
1. 4 amino 5 hydroxymethyl 2 methylpyrimidine synthetase
   5-amino-1-(5-phospho-D-ribosyl)imidazole + H2O -> 4-Amino-5-hydroxymethyl-2-methylpyrimidine + Glycolaldehyde + 0.5 O2 + Phosphate  (cytosol)
   Genes: k141_90_19
2. Biotin synthase, EC 2.8.1.6
   Dethiobiotin + 2 Sulfur -> Biotin + Hydrogen sulfide  (cytosol)
   Genes: k141_23_14

Amino acid metabolism: Cysteine and Methionine metabolism
1. O-aceytlhomoserine thiol lyase
   O Acetyl L homoserine + Hydrogen sulfide -> Acetate + L-Homocysteine + H+  (cytosol)
   Genes: k141_37_50

Purine metabolism (De novo)
1. Phosphoribosylaminoimidazole carboxylase  ATP dependent
   5-amino-1-(5-phospho-D-ribosyl)imidazole + ATP + CO2 + H2O -> 5-amino-1-(5-phospho-D-ribosyl)imidazole-4-carboxylate + ADP + 2 H+ + Phosphate  (cytosol)
   Genes: k141_76_103
2. Phosphoribosylamine---glycine ligase, EC 6.3.4.13
   ATP + Glycine + 5-Phospho-beta-D-ribosylamine <-> ADP + N1-(5-Phospho-D-ribosyl)glycinamide + H+ + Phosphate  (cytosol)
   Genes: k141_135_18

IMP Biosynthesis
1. Phosphoribosylaminoimidazole carboxylase, EC 4.1.1.21
   5-amino-1-(5-phospho-D-ribosyl)imidazole + CO2 <-> 5-amino-1-(5-phospho-D-ribosyl)imidazole-4-carboxylate + H+  (cytosol)
   Genes: k141_76_103 or (k141_28_39 and k141_76_103)

Glycerolipid metabolism
1. Alcohol dehydrogenase  glycerol  NADP, EC 1.1.1.2, 1.1.1.21, 1.1.1.372, 1.1.1.72
   D-Glyceraldehyde + H+ + Nicotinamide adenine dinucleotide phosphate - reduced <-> Glycerol + Nicotinamide adenine dinucleotide phosphate  (cytosol)
   Genes: k141_110_106 or k141_123_128 or k141_80_235

1 2 Propanediol Catabolism
1. Alcohol dehydrogenase Propanal, EC 1.1.1.1, 1.1.1.2, 1.1.1.202, 1.1.1.21, 1.1.1.51
   H+ + Nicotinamide adenine dinucleotide - reduced + Propanal <-> Nicotinamide adenine dinucleotide + 1-Propanol  (cytosol)
   Genes: k141_80_235

Phenylalanine, tyrosine and tryptophan biosynthesis
1. Anthranilate synthase 2, EC 4.1.3.27
   Chorismate + Ammonium -> Anthranilate + H2O + H+ + Pyruvate  (cytosol)
   Genes: k141_104_100 or k141_104_101 or (k141_104_100 and k141_104_101)
2. Quinate dehydrogenase  NADP
   Nicotinamide adenine dinucleotide phosphate + Quinate <-> 3-Dehydroquinate + H+ + Nicotinamide adenine dinucleotide phosphate - reduced  (cytosol)
   Genes: k141_107_82

beta-Alanine metabolism
1. Nalpha-(beta-alanyl)-L-histidine hydrolase IR
   L-Carnosine + H2O -> Beta-Alanine + L-Histidine  (cytosol)
   Genes: k141_95_137
2. B alanine pyruvate aminotransferase, EC 2.6.1.18
   Beta-Alanine + Pyruvate <-> L-Alanine + Malonate semialdehyde  (cytosol)
   Genes: k141_23_14

Urea cycle/amino group metabolism
1. Arginase, EC 3.5.3.1
   L-Arginine + H2O -> Ornithine + Urea  (cytosol)
   Genes: k141_124_51

Alanine, aspartate and glutamate metabolism
1. Aspartate 4-decarboxylase, EC 4.1.1.12
   L-Aspartate + H+ -> L-Alanine + CO2  (cytosol)
   Genes: k141_28_14

Cell Envelope Biosynthesis, Cellulose Metabolism
1. Beta glucosidase  periplasmic
   Cellobiose + H2O -> 2 D-Glucose  (periplasm)
   Genes: k141_106_78

Alternate Carbon and Nitrogen source, Nucleotide Metabolism
1. Beta ureidopropionase
   3-Ureidoisobutyrate + H2O + 2 H+ -> L-3-Amino-isobutanoate + CO2 + Ammonium  (cytosol)

ROS Detoxification
1. Catalase, EC 1.11.1.21, 1.11.1.6
   2 Hydrogen peroxide -> 2 H2O + O2  (cytosol)
   Genes: k141_22_189
2. Superoxide dismutase, EC 1.15.1.1
   2 H+ + 2 Superoxide anion -> Hydrogen peroxide + O2  (cytosol)
   Genes: k141_90_24

Other Amino Acid Metabolism
1. Choline dehydrogenase, EC 1.1.1.1
   Choline + Nicotinamide adenine dinucleotide -> Betaine aldehyde + H+ + Nicotinamide adenine dinucleotide - reduced  (cytosol)
   Genes: k141_80_235

Other function
1. Choline dehydrogenase  FAD dependent, EC 1.1.99.1
   Choline + Flavin adenine dinucleotide oxidized -> Betaine aldehyde + Flavin adenine dinucleotide reduced  (cytosol)
   Genes: k141_80_235

Alternate Carbon and Nitrogen source, D Amino acids Metabolism
1. D Amino acid dehydrogenase  D met
   Flavin adenine dinucleotide oxidized + H2O + D-Methionine -> 2-keto-4-methylthiobutyrate + Flavin adenine dinucleotide reduced + Ammonium  (cytosol)

Pyrimidine Biosynthesis
1. Dihydoorotic acid dehydrogenase, EC 1.3.1.14
   Nicotinamide adenine dinucleotide - reduced + Orotate + H+ -> (S)-Dihydroorotate + Nicotinamide adenine dinucleotide  (cytosol)
   Genes: k141_96_98

Pyrimidine metabolism (De novo)
1. DHR_1
   N-Carbamoyl-L-aspartate + H+ <-> (S)-Dihydroorotate + H2O  (cytosol)

Alternate Carbon, Ascorbate and Aldarate Metabolism
1. 2 5 diketo D gluconate reductase
   2,5-diketo-D-gluconate + H+ + Nicotinamide adenine dinucleotide phosphate - reduced -> 2-Dehydro-D-gluconate + Nicotinamide adenine dinucleotide phosphate  (cytosol)
   Genes: k141_123_128

Methionine Salvage
1. Enolase-phosphatase E1, EC 3.1.3.77
   2,3-diketo-5-methylthio-1-phosphopentane + H2O -> 1,2-Dihydroxy-5-(methylthio)pent-1-en-3-one + Phosphate  (cytosol)

Energy Metabolism
1. Menaquinone:FAD oxidoreductase
   Flavin adenine dinucleotide reduced + Menaquinone 8 -> Flavin adenine dinucleotide oxidized + Menaquinol 8  (cytosol)
   Genes: k141_41_16 or (k141_41_16 and k141_41_17)

Methane metabolism
1. Formate dehydrogenase, EC 1.2.1.2
   Formate + Nicotinamide adenine dinucleotide -> CO2 + Nicotinamide adenine dinucleotide - reduced  (cytosol)
   Genes: k141_120_237 or k141_43_218

Phosphate and sulfur
1. FmnRD dependent monooxygenase  methanesulfonate
   Flavin mononucleotide reduced C17H21N4O9P + Methanesulfonate + O2 -> Formaldehyde + FMN C17H19N4O9P + H2O + H+ + Sulfite  (cytosol)

Photosynthesis
1. Ferredoxin---NADP+ reductase, EC 1.18.1.2
   2 Reduced ferredoxin + H+ + Nicotinamide adenine dinucleotide phosphate <-> 2 Oxidized ferredoxin + Nicotinamide adenine dinucleotide phosphate - reduced  (cytosol)
   Genes: k141_104_85
2. Mehler reaction, EC 1.6.3.2
   H+ + Nicotinamide adenine dinucleotide phosphate - reduced + 0.5 O2 -> H2O + Nicotinamide adenine dinucleotide phosphate  (cytosol)
   Genes: k141_101_94

Cholesterol metabolism
1. Farnesyltranstransferase, EC 2.5.1.29
   Farnesyl diphosphate + Isopentenyl diphosphate -> Geranylgeranyl diphosphate + Diphosphate  (cytosol)
   Genes: k141_135_9 or k141_22_123 or k141_80_180

Lysine degradation
1. GCDH
   Glutaryl-CoA mitochondria <-> Crotonoyl-CoA + CO2 + H+  (cytosol)

Vitamin B12 and protoheme metabolism
1. GDOCBIK
   Adenosyl cobinamide + GTP <-> Adenosyl cobinamide phosphate + GDP + H+  (cytosol)
   Genes: k141_22_77

Glucan Metabolism
1. Glucan hydrolysis by beta-1,4- and beta-1,3 glucosidase
   Beta-1,3/1,4-glucan (Barley, n=4, Glc beta1->3,4 Glc) + 3 H2O -> 4 D-Glucose  (cytosol)
   Genes: k141_43_186 or k141_9_5
2. Glucan hydrolysis by beta-1,4- and beta-1,3 glucosidase
   Beta-1,3/1,4-glucan (Barley, n=6, Glc beta1->3,4 Glc) + 5 H2O -> 6 D-Glucose  (cytosol)
   Genes: k141_43_186 or k141_9_5

Photorespiration/Glyoxylate Degredation
1. Gylcine dehydrogenase (deamidating)
   Glyoxylate + H+ + Nicotinamide adenine dinucleotide - reduced + Ammonium -> Glycine + H2O + Nicotinamide adenine dinucleotide  (cytosol)
   Genes: k141_95_186

Calvin cycle/Pentose phosphate pathway
1. Glyoxalase I; Ni-dependent, EC 4.4.1.5
   (R)-S-Lactoylglutathione <-> Reduced glutathione + Methylglyoxal  (cytosol)
   Genes: k141_95_164

Glutathione metabolism
1. Glutathione peroxidase, EC 1.11.1.9
   2 Reduced glutathione + Hydrogen peroxide -> Oxidized glutathione + 2 H2O  (extracellular space)
   Genes: k141_101_260
2. Glutathione peridoxase, EC 1.11.1.9
   2 Reduced glutathione + Hydrogen peroxide -> Oxidized glutathione + 2 H2O  (cytosol)
   Genes: k141_101_260 or k141_106_52

Hydrogen production
1. Bidirectional [NiFe] Hydrogenase, EC 1.12.1.3, 1.12.1.5
   H+ + Nicotinamide adenine dinucleotide phosphate - reduced <-> Hydrogen + Nicotinamide adenine dinucleotide phosphate  (cytosol)
   Genes: k141_43_216 and k141_43_218

Nitrite metabolism
1. Hydroxylamine reductase, EC 1.7.1.10, 1.7.99.1
   2 H+ + Hydroxylamine + Nicotinamide adenine dinucleotide - reduced <-> H2O + Nicotinamide adenine dinucleotide + Ammonium  (cytosol)
   Genes: k141_90_45
2. NTRARz
   Nitrate + Reduced thioredoxin -> H2O + Nitrite + Oxidized thioredoxin  (cytosol)
   Genes: k141_106_52

Teichoic acid biosynthesis
1. Trans-hexaprenyltranstransferase, EC 2.5.1.-
   All trans Hexaprenyl diphosphate + Isopentenyl diphosphate -> All-trans-Heptaprenyl diphosphate + Diphosphate  (cytosol)
   Genes: k141_135_9

Sulfite metabolism
1. 3-Mercaptopyruvate:Cyanide Sulfurtransferase
   Mercaptopyruvate + Sulfite -> Pyruvate + Thiosulfate  (cytosol)

Citrate cycle (TCA cycle)
1. Isocitrate dehydrogenase (NAD), EC 1.1.1.286, 1.1.1.41
   Isocitrate + Nicotinamide adenine dinucleotide <-> 2-Oxoglutarate + CO2 + Nicotinamide adenine dinucleotide - reduced  (cytosol)
   Genes: k141_22_111

Fatty acid elongation
1. B-ketoacyl synthetase (palmitate, n-C16:0), EC 2.3.1.41, 2.3.1.85
   Acetyl-CoA + 20 H+ + 7 Malonyl CoA + 14 Nicotinamide adenine dinucleotide phosphate - reduced -> 7 CO2 + 8 Coenzyme A + 6 H2O + Hexadecanoate (n-C16:0) + 14 Nicotinamide adenine dinucleotide phosphate  (cytosol)
   Genes: (k141_121_121 and k141_66_4) or (k141_110_119 and k141_121_121 and k141_80_249) or (k141_101_7 and k141_110_119 and k141_121_121 and k141_66_4 and k141_80_249)

Channel-type facilitator
1. Potassium transport out via proton antiport
   H+ [extracellular space] + Potassium [cytosol] -> H+ [cytosol] + Potassium [extracellular space]
   Genes: k141_101_165
2. Cation Diffusion Facilitator (Cdf) Tcdb:2.A.4.2.3
   Zinc [extracellular space] -> Zinc [cytosol]
   Genes: k141_121_58 or k141_22_22 or k141_43_159 or k141_89_98

L-alpha-aminoadipic acid (L-AAA) biosynthesis
1. R00457
   2-Oxoglutarate + L-Lysine <-> L 2 Aminoadipate 6 semialdehyde + L-Glutamate  (cytosol)

Laminarine Metabolism
1. Laminaribiase
   H2O + Laminaribiose -> 2 D-Glucose  (cytosol)
   Genes: k141_43_186 or k141_9_5

Cofactor and Prosthetic Group Biosynthesis, Terpenoid backbone biosynthesis
1. 2-C-methyl-D-erythritol 4-phosphate cytidylyltransferase
   2-C-methyl-D-erythritol 4-phosphate + CTP + H+ -> 4-(cytidine 5'-diphospho)-2-C-methyl-D-erythritol + Diphosphate  (cytosol)
   Genes: k141_47_45

Cell Wall/Membrane/Envelope Metabolism
1. Myo-inositol 1-phosphatase
   H2O + 1D-myo-Inositol 1-phosphate -> Myo-Inositol + Phosphate  (cytosol)
   Genes: k141_9_21
2. UDP-N-acetylglucosamine 1-carboxyvinyltransferase
   Phosphoenolpyruvate + UDP-N-acetyl-D-glucosamine -> Phosphate + UDP-N-acetyl-3-O-(1-carboxyvinyl)-D-glucosamine  (cytosol)
   Genes: k141_22_250

Cofactor biosynthesis: Folate biosynthesis
1. 5, 10 methylenetetrahydrofolate reductase NADPH, EC 1.5.1.20
   2 H+ + 5,10-Methylenetetrahydrofolate + Nicotinamide adenine dinucleotide phosphate - reduced -> 5-Methyltetrahydrofolate + Nicotinamide adenine dinucleotide phosphate  (cytosol)
   Genes: k141_123_64 or k141_80_292

Other
1. Ammomnium proton dissociation
   H+ + Ammonia <-> Ammonium  (cytosol)
   Genes: none (spontaneous)

Biomass and maintenance functions
1. Nucleoside-triphosphatase (ATP), EC 3.6.1.15, 3.6.1.3, 3.6.1.5, 3.6.1.8, 3.6.3.1, 3.6.3.10, 3.6.3.11, 3.6.3.12, 3.6.3.14, 3.6.3.15, 3.6.3.16, 3.6.3.17, 3.6.3.18, 3.6.3.19, 3.6.3.2, 3.6.3.20, 3.6.3.21, 3.6.3.22, 3.6.3.23, 3.6.3.24, 3.6.3.25, 3.6.3.26, 3.6.3.27, 3.6.3.28, 3.6.3.29, 3.6.3.3, 3.6.3.30, 3.6.3.31, 3.6.3.32, 3.6.3.33, 3.6.3.34, 3.6.3.35, 3.6.3.36, 3.6.3.37, 3.6.3.38, 3.6.3.39, 3.6.3.4, 3.6.3.40, 3.6.3.41, 3.6.3.42, 3.6.3.43, 3.6.3.44, 3.6.3.46, 3.6.3.47, 3.6.3.48, 3.6.3.49, 3.6.3.5, 3.6.3.50, 3.6.3.51, 3.6.3.52, 3.6.3.53, 3.6.3.54, 3.6.3.6, 3.6.3.7, 3.6.3.8, 3.6.3.9, 3.6.4.1, 3.6.4.10, 3.6.4.11, 3.6.4.12, 3.6.4.13, 3.6.4.2, 3.6.4.3, 3.6.4.4, 3.6.4.5, 3.6.4.6, 3.6.4.7, 3.6.4.8, 3.6.4.9
   ATP + H2O -> ADP + H+ + Phosphate  (cytosol)
   Genes: k141_37_117 or k141_43_45
2. ATP maintenance requirement, EC 3.6.1.15, 3.6.1.3, 3.6.1.5
   ATP + H2O -> ADP + H+ + Phosphate  (cytosol)

Gluconeogenesis
1. Pyruvate dehydrogenase (lipoamide), EC 1.2.4.1
   H+ + Lipoamide + Pyruvate -> S-Acetyldihydrolipoamide + CO2  (cytosol)
   Genes: k141_92_138
2. Pyruvate dehydrogenase (dihydrolipoamide) reversible, EC 2.3.1.12, 2.3.1.168
   S-Acetyldihydrolipoamide + Coenzyme A <-> Acetyl-CoA + Dihydrolipoamide  (cytosol)
   Genes: k141_92_138

Vitamin B6 metabolism
1. Pyridoxamine-pyruvic transaminase
   Pyridoxamine + Pyruvate <-> L-Alanine + Pyridoxal  (cytosol)
2. Pyridoxine oxidase, EC 1.1.3.12, 1.4.3.5
   O2 + Pyridoxine -> Hydrogen peroxide + Pyridoxal  (cytosol)
   Genes: k141_95_167

Aromatic Compounds Degradation, Phenylacetyl CoA Catabolom
1. Phenethylamine pqq  oxidoreductase  deaminating
   H2O + Phenethylamine + Pyrroloquinoline-quinone -> Ammonium + Phenylacetaldehyde + Reduced pyrroloquinoline-quinone  (periplasm)

Inorganic polyphosphates metabolism
1. Polyphosphate utilization  GDP dependent
   47 GDP + Polyphosphate 50 -> 47 GTP + Inorganic triphosphate  (cytosol)
   Genes: k141_104_111
2. Polyphosphate kinase  PolyP synthesis
   47 ATP + Inorganic triphosphate <-> 47 ADP + Polyphosphate 50  (cytosol)
   Genes: k141_104_111

CoA Biosynthesis
1. 4'-Phosphopantothenate:L-cysteine ligase, EC 6.3.2.5
   D-4'-Phosphopantothenate + ATP + L-Cysteine -> N-((R)-4-Phosphopantothenoyl)-L-cysteine + AMP + H+ + Diphosphate  (cytosol)
   Genes: k141_139_160

Translation
1. Pseudouridylate synthase
   Alpha-D-Ribose 5-phosphate + Uracil -> H2O + Pseudouridine 5 phosphate  (cytosol)
   Genes: k141_112_71 or k141_80_164

Pyridoxine Metabolism
1. Pyridoxal oxidase, EC 1.4.3.5
   2 Hydrogen peroxide + Pyridoxamine -> 2 H2O + Ammonium + 0.5 O2 + Pyridoxal  (cytosol)
   Genes: k141_95_167

Raffinose Metabolism
1. Raffinose hydrolyzing enzyme, EC 3.2.1.26
   H2O + Raffinose -> D-Fructose + Melibiose  (cytosol)
   Genes: k141_95_3

Glycogen and sucrose metabolism
1. Sucrose phosphate synthase, EC 2.4.1.14
   D-Fructose 6-phosphate + UDPglucose -> H+ + Sucrose 6-phosphate + UDP  (cytosol)
   Genes: k141_120_219

FUM transport
1. Succinate:fumarate antiporter
   Fumarate [extracellular space] + Succinate [cytosol] <-> Fumarate [cytosol] + Succinate [extracellular space]
   Genes: k141_9_85

Thiamin Biosynthesis
1. THZSN
   L-Cysteine + 1-deoxy-D-xylulose + L-Tyrosine -> 4-Hydroxy-benzyl alcohol + 4-Methyl-5-(2-hydroxyethyl)-thiazole + CO2 + H2O + 2 H+ + Ammonium + Pyruvate  (cytosol)
   Genes: k141_90_17

Tryptophan metabolism
1. Tryptophan transaminase, EC 2.6.1.27
   2-Oxoglutarate + L-Tryptophan <-> L-Glutamate + Indolepyruvate  (cytosol)
   Genes: k141_37_25 or k141_37_58 or k141_47_57 or k141_80_174

Aminosugar metabolism
1. UDP-N-acetyl-D-glucosamine 2-epimerase (Hydrolysis), EC 3.2.1.183, 5.1.3.14, 5.1.3.7
   H2O + UDP-N-acetyl-D-glucosamine <-> N-Acetyl-D-mannosamine + H+ + UDP  (cytosol)
   Genes: k141_112_122 or k141_120_187 or k141_73_48
2. UDP-N-acetylglucosamine 4-epimerase, EC 5.1.3.2, 5.1.3.7
   UDP-N-acetyl-D-glucosamine <-> UDP-N-acetyl-D-galactosamine  (cytosol)
   Genes: k141_112_111 or k141_112_166 or k141_112_94 or k141_73_48